One subsystem of MIT1002_union_SEED_model (C-CoMP-STC/GEM-mit1002), a genome-scale metabolic model of Alteromonas macleodii: 3 reactions and 8 genes.
The model file names no subsystems; reactions are grouped by the subsystem or pathway that their identifiers have in BiGG, VMH, KEGG or MetaCyc, so a group may be only a fragment of its pathway.

1. GTP 7,8-8,9-dihydrolase, EC 3.5.4.16
   H2O + GTP → Formate + H+ + 7,8-Dihydroneopterin 3'-triphosphate  (cytosol_0)
   Genes: MIT1002_01580 or MIT1002_03758 or MIT1002_02946 or MIT1002_03861

2. S-adenosylmethione:2-demthylmenaquinole methyltransferase (menaquinone 8), EC 2.1.1.163
   S-Adenosyl-L-methionine + 2-Demethylmenaquinol 8 ⇌ S-Adenosyl-homocysteine + H+ + Menaquinol 8  (cytosol_0)
   Genes: MIT1002_01381 or MIT1002_03631

3. 2-octaprenyl-3-methyl-6-methoxy-1,4-benzoquinol hydroxylase, EC 1.14.-.-, 1.14.99.60
   O2 + 2-Octaprenyl3-methyl-6-methoxy- 1,4-benzoquinol + A(H2) ⇌ H2O + 2-Octaprenyl-3-methyl-5-hydroxy-6-methoxy-1,4-benzoquinone + an oxidized electron carrier  (cytosol_0)
   Genes: MIT1002_01481 or MIT1002_01789

Subsystem: superpathway of chorismate metabolism